A KEGG organism pathway
Organism: Thermoanaerobacter brockii (Prokaryotes > Bacteria > Clostridia > Thermoanaerobacter) (part 4 of 5)
Derived from the reference map by orthology, which does not show that the pathway is active here.

[Further reactions]
L-Ornithine <=> D-Ornithine (R00672, EC 5.1.1.12). Catalysed by ornithine racemase: Thebr_1073.
L-Arogenate <=> L-Phenylalanine. L-Arogenate <=> L-Phenylalanine + H2O + CO2 (R00691, EC 4.2.1.51). Catalysed by prephenate dehydratase: Thebr_1009.
Hexadecanoic acid <=> Palmitoyl-CoA. ATP + Hexadecanoic acid + CoA <=> AMP + Palmitoyl-CoA + Diphosphate (R01280, EC 6.2.1.3). Catalysed by long-chain-fatty-acid---CoA ligase: Thebr_0594.
Ubiquinone + NADH + H+ => Ubiquinol + NAD+. Ubiquinone + NADH + H+ + 4 H+ <=> Ubiquinol + NAD+ + 4 H+ (R11945, EC 7.1.1.2). Catalysed by NADH-quinone oxidoreductase subunit E: Thebr_1495.
D-Ribose 5-phosphate <=> 5-Phospho-alpha-D-ribose 1-diphosphate. ATP + D-Ribose 5-phosphate <=> AMP + 5-Phospho-alpha-D-ribose 1-diphosphate (R01049, EC 2.7.6.1). Catalysed by ribose-phosphate pyrophosphokinase: Thebr_0168.
D-Ribose 5-phosphate + D-Glyceraldehyde 3-phosphate + L-Glutamine <=> Pyridoxal phosphate. D-Ribose 5-phosphate + D-Glyceraldehyde 3-phosphate + L-Glutamine <=> Pyridoxal phosphate + L-Glutamate + 3 H2O + Orthophosphate (R10089, EC 4.3.3.6). Catalysed by pyridoxal 5'-phosphate synthase pdxS subunit: Thebr_1596; pyridoxal 5'-phosphate synthase pdxT subunit: Thebr_1595.
2-Oxoadipate <=> Glutaryl-CoA. 2-Oxoadipate + CoA + NAD+ <=> Glutaryl-CoA + CO2 + NADH + H+ (R01933, EC 1.2.1.-). Catalysed by dihydrolipoyl dehydrogenase: Thebr_0807, Thebr_2034.
4,4'-Diaponeurosporenic acid <=> Glucosyl-4,4'-diaponeurosporenoate (R07655, EC 2.4.1.-). Catalysed by 4,4'-diaponeurosporenoate glycosyltransferase: Thebr_0728.
Malonyl-[acyl-carrier protein] + Hexadecanoyl-[acp] <=> 3-Oxostearoyl-[acp]. Hexadecanoyl-[acp] + Malonyl-[acyl-carrier protein] <=> 3-Oxostearoyl-[acp] + Acyl-carrier protein + CO2 (R07762, EC 2.3.1.179). Catalysed by 3-oxoacyl-[acyl-carrier-protein] synthase II: Thebr_1314.
3-Oxostearoyl-[acp] <=> (3R)-3-Hydroxyoctadecanoyl-[acyl-carrier protein]. 3-Oxostearoyl-[acp] + NADPH + H+ <=> (3R)-3-Hydroxyoctadecanoyl-[acyl-carrier protein] + NADP+ (R07763, EC 1.1.1.100). Catalysed by 3-oxoacyl-[acyl-carrier protein] reductase: Thebr_1316, Thebr_2237.
(3R)-3-Hydroxyoctadecanoyl-[acyl-carrier protein] <=> (2E)-Octadecenoyl-[acp]. (3R)-3-Hydroxyoctadecanoyl-[acyl-carrier protein] <=> (2E)-Octadecenoyl-[acp] + H2O (R07764, EC 2.3.1.-, 4.2.1.-). Catalysed by 3-hydroxyacyl-[acyl-carrier-protein] dehydratase: Thebr_2134.
(2E)-Octadecenoyl-[acp] <=> Octadecanoyl-[acyl-carrier protein]. (2E)-Octadecenoyl-[acp] + NADH + H+ <=> Octadecanoyl-[acyl-carrier protein] + NAD+ (R07765, EC 1.3.1.9). Catalysed by enoyl-[acyl-carrier protein] reductase II: Thebr_1318.
Octanoic acid <=> [Lipoyl-carrier protein E2]-N6-octanoyl-L-lysine. ATP + Octanoic acid + Lipoyl-carrier protein E2 <=> [Lipoyl-carrier protein E2]-N6-octanoyl-L-lysine + AMP + Diphosphate (R12429, EC 6.3.1.20). Catalysed by lipoate---protein ligase: Thebr_2035.
CoA <=> Acyl-carrier protein. CoA + Apo-[acyl-carrier protein] <=> Adenosine 3',5'-bisphosphate + Acyl-carrier protein (R01625, EC 2.7.8.7). Catalysed by holo-[acyl-carrier protein] synthase: Thebr_0496.
Propanoyl-CoA <=> Propanoyl phosphate. Propanoyl-CoA + Orthophosphate <=> Propanoyl phosphate + CoA (R00921, EC 2.3.1.8). Catalysed by phosphate acetyltransferase: Thebr_1325.
Fumarate <=> L-Aspartate. L-Aspartate <=> Fumarate + Ammonia (R00490, EC 4.3.1.1). Catalysed by aspartate ammonia-lyase: Thebr_0251.
L-Glutamate <=> L-Glutamine. L-Glutamine + H2O <=> L-Glutamate + Ammonia (R00256, EC 3.5.1.2, 6.3.5.5). Catalysed by carbamoyl-phosphate synthase large subunit: Thebr_0234; carbamoyl-phosphate synthase small subunit: Thebr_0233; phosphoribosylformylglycinamidine synthase subunit PurQ / glutaminase: Thebr_1754.
L-Glutamate <=> D-Glutamate (R00260, EC 5.1.1.3). Catalysed by glutamate racemase: Thebr_1364, Thebr_1746.
2-Oxoglutarate <=> L-Glutamate. 2 L-Glutamate + NADP+ <=> L-Glutamine + 2-Oxoglutarate + NADPH + H+ (R00114, EC 1.4.1.13). Catalysed by glutamate synthase (NADPH) small chain: Thebr_0222, Thebr_1773.
2-Oxoglutarate <=> L-Glutamate. L-Glutamate + NAD+ + H2O <=> 2-Oxoglutarate + Ammonia + NADH + H+ (R00243, EC 1.4.1.2). Catalysed by glutamate dehydrogenase: Thebr_1182.
(4R)-4-Hydroxy-2-oxoglutarate <=> L-erythro-4-Hydroxyglutamate. L-erythro-4-Hydroxyglutamate + 2-Oxoglutarate <=> (4R)-4-Hydroxy-2-oxoglutarate + L-Glutamate (R05052, EC 2.6.1.1). Catalysed by aspartate aminotransferase: Thebr_1213.
Glycine <=> L-2-Amino-3-oxobutanoic acid. Acetyl-CoA + Glycine <=> CoA + L-2-Amino-3-oxobutanoic acid (R00371, EC 2.3.1.29). Catalysed by glycine C-acetyltransferase: Thebr_0296.
Glycine <=> L-Threonine. L-Threonine <=> Glycine + Acetaldehyde (R00751, EC 4.1.2.48). Catalysed by threonine aldolase: Thebr_2056.
L-Threonine <=> L-2-Amino-3-oxobutanoic acid. L-Threonine + NAD+ <=> L-2-Amino-3-oxobutanoic acid + NADH + H+ (R01465, EC 1.1.1.103). Catalysed by threonine 3-dehydrogenase: Thebr_0297.
Ammonia <=> Hydroxylamine. Ammonia + NAD+ + H2O <=> Hydroxylamine + NADH + H+ (R00143, EC 1.7.99.1). Catalysed by hydroxylamine reductase: Thebr_0492.
Ammonia <=> Carbamoyl phosphate. ATP + Ammonia + HCO3- <=> ADP + Carbamoyl phosphate + H2O (R00150, EC 2.7.2.2). Catalysed by carbamate kinase: Thebr_1792.
Acetyl phosphate <=> Acetate. Acetyl phosphate + H2O <=> Acetate + Orthophosphate (R00317, EC 3.6.1.7). Catalysed by acylphosphatase: Thebr_0750.
Pyruvate <=> (S)-Lactate. (S)-Lactate + NAD+ <=> Pyruvate + NADH + H+ (R00703, EC 1.1.1.27). Catalysed by L-lactate dehydrogenase: Thebr_2046.
L-Cysteate <=> 3-Sulfopyruvate. L-Cysteate + 2-Oxoglutarate <=> 3-Sulfopyruvate + L-Glutamate (R02433, EC 2.6.1.1). Catalysed by aspartate aminotransferase: Thebr_1213.
D-Alanine <=> D-Alanyl-D-alanine. ATP + 2 D-Alanine <=> ADP + Orthophosphate + D-Alanyl-D-alanine (R01150, EC 6.3.2.4). Catalysed by D-alanine-D-alanine ligase: Thebr_0193, Thebr_2222.
3-Sulfinylpyruvate <=> 3-Sulfino-L-alanine. 3-Sulfino-L-alanine + 2-Oxoglutarate <=> 3-Sulfinylpyruvate + L-Glutamate (R02619, EC 2.6.1.1). Catalysed by aspartate aminotransferase: Thebr_1213.
L-Cysteine + [Enzyme]-cysteine <=> [Enzyme]-S-sulfanylcysteine. [Enzyme]-cysteine + L-Cysteine <=> [Enzyme]-S-sulfanylcysteine + L-Alanine (R07460, EC 2.8.1.7). Catalysed by cysteine desulfurase: Thebr_0288, Thebr_0819.
Mercaptopyruvate <=> L-Cysteine. L-Cysteine + 2-Oxoglutarate <=> Mercaptopyruvate + Glutamate (R00896, EC 2.6.1.1). Catalysed by aspartate aminotransferase: Thebr_1213.
Phosphoenolpyruvate <=> Pyruvate. Nucleoside triphosphate + Pyruvate <=> NDP + Phosphoenolpyruvate (R02320, EC 2.7.1.40). Catalysed by pyruvate kinase: Thebr_0702.
Oxaloacetate <=> Pyruvate. Oxaloacetate + 2 Sodium cation <=> Pyruvate + CO2 + 2 Sodium cation (R12212, EC 7.2.4.2). Catalysed by oxaloacetate decarboxylase (Na+ extruding) subunit alpha: Thebr_1173; carboxybiotin decarboxylase: Thebr_0932.
L-Threonine O-3-phosphate <=> D-1-Aminopropan-2-ol O-phosphate. L-Threonine O-3-phosphate <=> D-1-Aminopropan-2-ol O-phosphate + CO2 (R06530, EC 4.1.1.81). Catalysed by threonine-phosphate decarboxylase: Thebr_1944.
Glyoxylate <=> Glycolate. Glycolate + NAD+ <=> Glyoxylate + NADH + H+ (R00717, EC 1.1.1.26). Catalysed by glyoxylate reductase: Thebr_0612, Thebr_0614.
2-Oxoglutarate <=> Succinyl-CoA. 2-Oxoglutarate + CoA + NAD+ <=> Succinyl-CoA + CO2 + NADH + H+ (R08549, EC 1.2.1.105). Catalysed by dihydrolipoyl dehydrogenase: Thebr_0807, Thebr_2034.
D-Glutamate <=> D-Glutamine. D-Glutamine + H2O <=> D-Glutamate + Ammonia (R01579, EC 3.5.1.2). Catalysed by phosphoribosylformylglycinamidine synthase subunit PurQ / glutaminase: Thebr_1754.
5'-Methylthioadenosine <=> 5'-S-Methyl-5'-thioinosine. 5'-Methylthioadenosine + H2O <=> 5'-S-Methyl-5'-thioinosine + Ammonia (R09660, EC 3.5.4.31). Catalysed by 5-methylthioadenosine/S-adenosylhomocysteine deaminase: Thebr_0900.
5'-S-Methyl-5'-thioinosine <=> S-Methyl-5-thio-D-ribose 1-phosphate. 5'-S-Methyl-5'-thioinosine + Orthophosphate <=> Hypoxanthine + S-Methyl-5-thio-D-ribose 1-phosphate (R09668, EC 2.4.2.44). Catalysed by 5'-methylthioinosine phosphorylase: Thebr_0907.
Phenylpyruvate <=> 2-Hydroxy-3-phenylpropenoate (R01378, EC 5.3.2.1). Catalysed by phenylpyruvate tautomerase: Thebr_1650.
2-Phenylacetamide <=> Phenylacetic acid. 2-Phenylacetamide + H2O <=> Phenylacetic acid + Ammonia (R02540, EC 3.5.1.4). Catalysed by amidase: Thebr_0636.
3-(4-Hydroxyphenyl)pyruvate <=> 2-Hydroxy-3-(4-hydroxyphenyl)propenoate (R03342, EC 5.3.2.1). Catalysed by phenylpyruvate tautomerase: Thebr_1650.
Mandelonitrile <=> Prunasin. Prunasin + H2O <=> Mandelonitrile + D-Glucose (R02558, EC 3.2.1.21). Catalysed by beta-glucosidase: Thebr_1974, Thebr_2098.
Prunasin <=> Amygdalin. Prunasin + D-Glucose <=> Amygdalin + H2O (R02985, EC 3.2.1.21). Catalysed by beta-glucosidase: Thebr_1974, Thebr_2098.
Quercetin <=> Isoquercitrin. Isoquercitrin + H2O <=> Quercetin + beta-D-Glucose (R13065, EC 3.2.1.21). Catalysed by beta-glucosidase: Thebr_1974, Thebr_2098.
Glycerone phosphate <=> Methylglyoxal. Glycerone phosphate <=> Methylglyoxal + Orthophosphate (R01016, EC 4.2.3.3). Catalysed by methylglyoxal synthase: Thebr_1479.
D-Fructose 6-phosphate <=> D-Fructose 1,6-bisphosphate. Diphosphate + D-Fructose 6-phosphate <=> Orthophosphate + D-Fructose 1,6-bisphosphate (R00764, EC 2.7.1.90). Catalysed by ATP-dependent phosphofructokinase / diphosphate-dependent phosphofructokinase: Thebr_0507.
GTP <=> Guanosine 3'-diphosphate 5'-triphosphate. ATP + GTP <=> AMP + Guanosine 3'-diphosphate 5'-triphosphate (R00429, EC 2.7.6.5). Catalysed by GTP diphosphokinase / guanosine-3',5'-bis(diphosphate) 3'-diphosphatase: Thebr_1054.
Guanosine 3'-diphosphate 5'-triphosphate <=> Guanosine 3',5'-bis(diphosphate). Guanosine 3'-diphosphate 5'-triphosphate + H2O <=> Guanosine 3',5'-bis(diphosphate) + Orthophosphate (R03409, EC 3.6.1.11, 3.6.1.40). Catalysed by exopolyphosphatase / guanosine-5'-triphosphate,3'-diphosphate pyrophosphatase: Thebr_0266.
Guanosine 3',5'-bis(diphosphate) <=> GDP. Guanosine 3',5'-bis(diphosphate) + H2O <=> GDP + Diphosphate (R00336, EC 3.1.7.2). Catalysed by GTP diphosphokinase / guanosine-3',5'-bis(diphosphate) 3'-diphosphatase: Thebr_1054.
GDP <=> GTP. GTP + Pyruvate <=> GDP + Phosphoenolpyruvate (R00430, EC 2.7.1.40). Catalysed by pyruvate kinase: Thebr_0702.
Guanine <=> GMP. GMP + Diphosphate <=> Guanine + 5-Phospho-alpha-D-ribose 1-diphosphate (R01229, EC 2.4.2.8). Catalysed by hypoxanthine phosphoribosyltransferase: Thebr_0309.
Xanthine <=> Xanthosine 5'-phosphate. Xanthosine 5'-phosphate + Diphosphate <=> Xanthine + 5-Phospho-alpha-D-ribose 1-diphosphate (R02142, EC 2.4.2.8). Catalysed by hypoxanthine phosphoribosyltransferase: Thebr_0309.
Xanthosine 5'-phosphate <=> Xanthosine. Xanthosine 5'-phosphate + H2O <=> Xanthosine + Orthophosphate (R02719, EC 3.1.3.5). Catalysed by 5'/3'-nucleotidase: Thebr_1176; 2',3'-cyclic-nucleotide 2'-phosphodiesterase / 3'-nucleotidase / 5'-nucleotidase: Thebr_1985.
Xanthosine <=> Xanthine. Xanthosine + Orthophosphate <=> Xanthine + alpha-D-Ribose 1-phosphate (R02297, EC 2.4.2.1). Catalysed by purine-nucleoside phosphorylase: Thebr_0764.
dGTP <=> dGMP. dGTP + H2O <=> dGMP + Diphosphate (R01855, EC 3.6.1.-). Catalysed by XTP/dITP diphosphohydrolase: Thebr_1723.
dGTP <=> Deoxyguanosine. dGTP + H2O <=> Deoxyguanosine + Triphosphate (R01856, EC 3.1.5.1). Catalysed by dGTPase: Thebr_0759.
Deoxyguanosine <=> dGMP. dGMP + H2O <=> Deoxyguanosine + Orthophosphate (R01968, EC 3.1.3.5). Catalysed by 5'/3'-nucleotidase: Thebr_1176; 2',3'-cyclic-nucleotide 2'-phosphodiesterase / 3'-nucleotidase / 5'-nucleotidase: Thebr_1985.
Deoxyguanosine <=> Guanine. Deoxyguanosine + Orthophosphate <=> Guanine + 2-Deoxy-D-ribose 1-phosphate (R01969, EC 2.4.2.1). Catalysed by purine-nucleoside phosphorylase: Thebr_0764.
GTP <=> dGTP. GTP + Formate <=> dGTP + CO2 + H2O (R11633, EC 1.1.98.6). Catalysed by ribonucleoside-triphosphate reductase (formate): Thebr_0669.
Tetrahydrofolate <=> Folinic acid. Folinic acid + L-Glutamate <=> Tetrahydrofolate + N-Formyl-L-glutamate (R03189, EC 2.1.2.5). Catalysed by glutamate formiminotransferase / 5-formyltetrahydrofolate cyclo-ligase: Thebr_1884.
Folinic acid <=> 5,10-Methenyltetrahydrofolate. ATP + Folinic acid + H+ <=> ADP + Orthophosphate + 5,10-Methenyltetrahydrofolate (R02301, EC 6.3.3.2). Catalysed by glutamate formiminotransferase / 5-formyltetrahydrofolate cyclo-ligase: Thebr_1884.
Tetrahydrofolate <=> 10-Formyltetrahydrofolate. L-Methionyl-tRNA + 10-Formyltetrahydrofolate <=> Tetrahydrofolate + N-Formylmethionyl-tRNA (R03940, EC 2.1.2.9). Catalysed by methionyl-tRNA formyltransferase: Thebr_1348.
Tetrahydrofolate <=> 5,10-Methenyltetrahydrofolate. 5'-Phosphoribosylglycinamide + 5,10-Methenyltetrahydrofolate + H2O <=> 5'-Phosphoribosyl-N-formylglycinamide + Tetrahydrofolate (R04326, EC 2.1.2.2). Catalysed by phosphoribosylglycinamide formyltransferase 1: Thebr_1750.
L-Methionine <=> Methanethiol. O-Acetyl-L-homoserine + Methanethiol <=> L-Methionine + Acetate (R00651, EC 2.5.1.49). Catalysed by O-acetylhomoserine (thiol)-lyase: Thebr_0514.
P1,P4-Bis(5'-adenosyl)tetraphosphate <=> ADP. P1,P4-Bis(5'-adenosyl)tetraphosphate + H2O <=> 2 ADP (R00125, EC 3.6.1.41). Catalysed by bis(5'-nucleosyl)-tetraphosphatase (symmetrical): Thebr_1463.
Adenosine <=> Adenine. Adenosine + Orthophosphate <=> Adenine + alpha-D-Ribose 1-phosphate (R01561, EC 2.4.2.1). Catalysed by purine-nucleoside phosphorylase: Thebr_0764; purine-nucleoside/S-methyl-5'-thioadenosine phosphorylase / adenosine deaminase: Thebr_2130.
AMP <=> Adenine. AMP + Diphosphate <=> Adenine + 5-Phospho-alpha-D-ribose 1-diphosphate (R00190, EC 2.4.2.7). Catalysed by adenine phosphoribosyltransferase: Thebr_1053.
dATP <=> dADP. dATP + Pyruvate <=> dADP + Phosphoenolpyruvate (R01138, EC 2.7.1.40). Catalysed by pyruvate kinase: Thebr_0702.
dADP <=> dAMP. ATP + dAMP <=> ADP + dADP (R01547, EC 2.7.4.3). Catalysed by adenylate kinase: Thebr_0404.
dAMP <=> Deoxyadenosine. dAMP + H2O <=> Deoxyadenosine + Orthophosphate (R02088, EC 3.1.3.5). Catalysed by 5'/3'-nucleotidase: Thebr_1176; 2',3'-cyclic-nucleotide 2'-phosphodiesterase / 3'-nucleotidase / 5'-nucleotidase: Thebr_1985.
Deoxyadenosine <=> Adenine. Deoxyadenosine + Orthophosphate <=> Adenine + 2-Deoxy-D-ribose 1-phosphate (R02557, EC 2.4.2.1). Catalysed by purine-nucleoside phosphorylase: Thebr_0764.
ATP <=> dATP. ATP + Formate <=> dATP + CO2 + H2O (R11634, EC 1.1.98.6). Catalysed by ribonucleoside-triphosphate reductase (formate): Thebr_0669.
Sulfite <=> Hydrogen sulfide. Sulfite + 3 NADH + 3 H+ <=> Hydrogen sulfide + 3 NAD+ + 3 H2O (R10146). Catalysed by anaerobic sulfite reductase subunit C: Thebr_1962; anaerobic sulfite reductase subunit A: Thebr_1964; anaerobic sulfite reductase subunit B: Thebr_1963.
L-Methionine <=> Methanethiol. L-Methionine + H2O <=> Methanethiol + Ammonia + 2-Oxobutanoate (R00654, EC 4.4.1.11). Catalysed by methionine-gamma-lyase: Thebr_0909, Thebr_0922.
L-Methionine <=> L-Methionine S-oxide. L-Methionine + Thioredoxin disulfide + H2O <=> L-Methionine S-oxide + Thioredoxin (R02025, EC 1.8.4.14). Catalysed by L-methionine (R)-S-oxide reductase: Thebr_0774.
Cob(I)yrinate a,c diamide <=> Adenosyl cobyrinate a,c diamide. Cob(I)yrinate a,c diamide + ATP <=> Adenosyl cobyrinate a,c diamide + Triphosphate (R05220, EC 2.5.1.17). Catalysed by cob(I)alamin adenosyltransferase: Thebr_1541.
1-(5'-Phosphoribosyl)-5-amino-4-imidazolecarboxamide <=> 5-Amino-4-imidazolecarboxyamide. 1-(5'-Phosphoribosyl)-5-amino-4-imidazolecarboxamide + Diphosphate <=> 5-Amino-4-imidazolecarboxyamide + 5-Phospho-alpha-D-ribose 1-diphosphate (R04378, EC 2.4.2.7). Catalysed by adenine phosphoribosyltransferase: Thebr_1053.
Hypoxanthine <=> Deoxyinosine. Deoxyinosine + Orthophosphate <=> Hypoxanthine + 2-Deoxy-D-ribose 1-phosphate (R02748, EC 2.4.2.1). Catalysed by purine-nucleoside phosphorylase: Thebr_0764.
IMP <=> Hypoxanthine. IMP + Diphosphate <=> Hypoxanthine + 5-Phospho-alpha-D-ribose 1-diphosphate (R01132, EC 2.4.2.8). Catalysed by hypoxanthine phosphoribosyltransferase: Thebr_0309.
Dimethylallyl diphosphate <=> tRNA containing 6-isopentenyladenosine. Dimethylallyl diphosphate + tRNA adenine <=> Diphosphate + tRNA containing 6-isopentenyladenosine (R01122, EC 2.5.1.75). Catalysed by tRNA dimethylallyltransferase: Thebr_1205.
3-Methyl-2-oxobutanoic acid <=> L-Valine. L-Valine + H2O + NAD+ <=> 3-Methyl-2-oxobutanoic acid + Ammonia + NADH + H+ (R01434, EC 1.4.1.9). Catalysed by leucine dehydrogenase: Thebr_0473.
(S)-3-Methyl-2-oxopentanoic acid <=> L-Isoleucine. L-Isoleucine + NAD+ + H2O <=> (S)-3-Methyl-2-oxopentanoic acid + Ammonia + NADH + H+ (R02196, EC 1.4.1.9). Catalysed by leucine dehydrogenase: Thebr_0473.
alpha-D-Glucose <=> D-Fructose (R00878, EC 5.3.1.5). Catalysed by xylose isomerase: Thebr_2104.
D-Fructose <=> D-Fructose 6-phosphate. ATP + D-Fructose <=> ADP + D-Fructose 6-phosphate (R00760, EC 2.7.1.4). Catalysed by fructokinase: Thebr_0647.
D-Fructose 1-phosphate <=> Glycerone phosphate. D-Fructose 1-phosphate <=> Glycerone phosphate + D-Glyceraldehyde (R02568, EC 4.1.2.13). Catalysed by fructose 1,6-bisphosphate aldolase/phosphatase: Thebr_2040; fructose-bisphosphate aldolase, class II: Thebr_2162.
D-Fructose 1-phosphate <=> D-Fructose 1,6-bisphosphate. ATP + D-Fructose 1-phosphate <=> ADP + D-Fructose 1,6-bisphosphate (R13203, EC 2.7.1.56). Catalysed by 1-phosphofructokinase: Thebr_0157.
D-Mannose <=> D-Mannose 6-phosphate. Protein N(pi)-phospho-L-histidine + D-Mannose <=> Protein histidine + D-Mannose 6-phosphate (R02630, EC 2.7.1.191). Catalysed by mannose PTS system EIIA component: Thebr_2115; mannose PTS system EIID component: Thebr_2113.
D-Fructose <=> D-Fructose 1-phosphate. Protein N(pi)-phospho-L-histidine + D-Fructose <=> Protein histidine + D-Fructose 1-phosphate (R03232, EC 2.7.1.202). Catalysed by fructose PTS system EIIA component: Thebr_0342; fructose PTS system EIIBC or EIIC component: Thebr_0159.
beta-D-Glucose <=> beta-D-Glucose 6-phosphate. ATP + beta-D-Glucose <=> ADP + beta-D-Glucose 6-phosphate (R01600, EC 2.7.1.2). Catalysed by glucokinase: Thebr_0593, Thebr_2201.
alpha-D-Glucose 6-phosphate <=> alpha-D-Glucose. Protein N(pi)-phospho-L-histidine + D-Glucose <=> Protein histidine + alpha-D-Glucose 6-phosphate (R02738, EC 2.7.1.199). Catalysed by sugar PTS system EIIA component: Thebr_1869.
CTP <=> CMP. CTP + H2O <=> CMP + Diphosphate (R00515, EC 3.6.1.-). Catalysed by nucleoside triphosphate pyrophosphatase: Thebr_1489.
CMP <=> Cytidine. CMP + H2O <=> Cytidine + Orthophosphate (R00511, EC 3.1.3.5). Catalysed by 5'/3'-nucleotidase: Thebr_1176; 2',3'-cyclic-nucleotide 2'-phosphodiesterase / 3'-nucleotidase / 5'-nucleotidase: Thebr_1985.
Cytidine <=> Uridine. Cytidine + H2O <=> Uridine + Ammonia (R01878, EC 3.5.4.5). Catalysed by cytidine deaminase: Thebr_1875.
Uracil <=> Pseudouridine 5'-phosphate. Uracil + D-Ribose 5-phosphate <=> Pseudouridine 5'-phosphate + H2O (R01055, EC 4.2.1.70). Catalysed by pseudouridylate synthase: Thebr_1999.
Cytidine <=> Cytosine. Cytidine + Orthophosphate <=> Cytosine + alpha-D-Ribose 1-phosphate (R02296, EC 2.4.2.2). Catalysed by pyrimidine-nucleoside phosphorylase: Thebr_1873.
CMP <=> Cytidine. ATP + Cytidine <=> ADP + CMP (R00513, EC 2.7.1.48). Catalysed by uridine kinase: Thebr_0737.
CMP <=> Cytidine. UTP + Cytidine <=> UDP + CMP (R00516). Catalysed by uridine kinase: Thebr_0737.
CMP <=> Cytidine. GTP + Cytidine <=> GDP + CMP (R00517, EC 2.7.1.48). Catalysed by uridine kinase: Thebr_0737.
CMP <=> Cytidine. dATP + Cytidine <=> dADP + CMP (R01548). Catalysed by uridine kinase: Thebr_0737.
CMP <=> Cytidine. dGTP + Cytidine <=> dGDP + CMP (R02091). Catalysed by uridine kinase: Thebr_0737.
CMP <=> Cytidine. dCTP + Cytidine <=> dCDP + CMP (R02371). Catalysed by uridine kinase: Thebr_0737.
CMP <=> Cytidine. dUTP + Cytidine <=> dUDP + CMP (R02372). Catalysed by uridine kinase: Thebr_0737.
CDP <=> CMP. ATP + CMP <=> ADP + CDP (R00512, EC 2.7.4.25). Catalysed by CMP/dCMP kinase: Thebr_1196.
dUDP <=> dUMP. ATP + dUMP <=> ADP + dUDP (R02098, EC 2.7.4.9). Catalysed by dTMP kinase: Thebr_2197.
dUMP <=> dCMP. dCMP + H2O <=> dUMP + Ammonia (R01663, EC 3.5.4.12). Catalysed by dCMP deaminase: Thebr_2149.
dUTP <=> UTP. UTP + Formate <=> dUTP + CO2 + H2O (R11635, EC 1.1.98.6). Catalysed by ribonucleoside-triphosphate reductase (formate): Thebr_0669.
CTP <=> dCTP. CTP + Formate <=> dCTP + CO2 + H2O (R11636, EC 1.1.98.6). Catalysed by ribonucleoside-triphosphate reductase (formate): Thebr_0669.
5-Aminopentanoate <=> D-Proline (R02825, EC 1.4.1.12). Catalysed by 2,4-diaminopentanoate dehydrogenase: Thebr_1067.
Glutaconyl-1-CoA <=> Crotonoyl-CoA. Glutaconyl-1-CoA <=> Crotonoyl-CoA + CO2 (R03028, EC 1.3.8.6, 7.2.4.5). Catalysed by carboxybiotin decarboxylase: Thebr_0932.
(2R,5S)-2,5-Diaminohexanoate <=> 2-Amino-5-oxohexanoate. (2R,5S)-2,5-Diaminohexanoate + H2O + NAD+ <=> 2-Amino-5-oxohexanoate + Ammonia + NADH + H+ (R04687, EC 1.4.1.12). Catalysed by 2,4-diaminopentanoate dehydrogenase: Thebr_1067.
(2R,5S)-2,5-Diaminohexanoate <=> 2-Amino-5-oxohexanoate. (2R,5S)-2,5-Diaminohexanoate + H2O + NADP+ <=> 2-Amino-5-oxohexanoate + Ammonia + NADPH + H+ (R04688, EC 1.4.1.12). Catalysed by 2,4-diaminopentanoate dehydrogenase: Thebr_1067.
L-Serine <=> Dehydroalanine. L-Serine <=> Dehydroalanine + H2O (R00590, EC 4.3.1.17). Catalysed by L-serine dehydratase: Thebr_1005, Thebr_1006.
L-Serine <=> 5,10-Methylenetetrahydromethanopterin. L-Serine + 5,6,7,8-Tetrahydromethanopterin <=> 5,10-Methylenetetrahydromethanopterin + Glycine + H2O (R09099, EC 2.1.2.1). Catalysed by glycine hydroxymethyltransferase: Thebr_0539.
Hydroxyproline <=> L-1-Pyrroline-3-hydroxy-5-carboxylate. Hydroxyproline + NAD+ <=> L-1-Pyrroline-3-hydroxy-5-carboxylate + NADH + H+ (R03291, EC 1.5.1.2). Catalysed by pyrroline-5-carboxylate reductase: Thebr_1207.
Hydroxyproline <=> L-1-Pyrroline-3-hydroxy-5-carboxylate. Hydroxyproline + NADP+ <=> L-1-Pyrroline-3-hydroxy-5-carboxylate + NADPH + H+ (R03293, EC 1.5.1.2). Catalysed by pyrroline-5-carboxylate reductase: Thebr_1207.
alpha-D-Ribose 1-phosphate <=> D-Ribose 5-phosphate (R01057, EC 5.4.2.2, 5.4.2.7). Catalysed by phosphopentomutase: Thebr_1874; phosphomannomutase / phosphoglucomutase: Thebr_1593.
UMP <=> UTP. UTP + H2O <=> UMP + Diphosphate (R00662, EC 3.6.1.-). Catalysed by nucleoside triphosphate pyrophosphatase: Thebr_1489.
UMP <=> Uridine. UMP + H2O <=> Uridine + Orthophosphate (R00963, EC 3.1.3.5). Catalysed by 5'/3'-nucleotidase: Thebr_1176; 2',3'-cyclic-nucleotide 2'-phosphodiesterase / 3'-nucleotidase / 5'-nucleotidase: Thebr_1985.
UMP <=> Uracil. UMP + Diphosphate <=> Uracil + 5-Phospho-alpha-D-ribose 1-diphosphate (R00966, EC 2.4.2.9). Catalysed by uracil phosphoribosyltransferase: Thebr_2150; pyrimidine operon attenuation protein / uracil phosphoribosyltransferase: Thebr_1374.
UMP <=> Uridine. UTP + Uridine <=> UDP + UMP (R00967). Catalysed by uridine kinase: Thebr_0737.
UMP <=> Uridine. GTP + Uridine <=> GDP + UMP (R00968, EC 2.7.1.48). Catalysed by uridine kinase: Thebr_0737.
UMP <=> Uridine. ITP + Uridine <=> IDP + UMP (R00970). Catalysed by uridine kinase: Thebr_0737.
UMP <=> Uridine. dGTP + Uridine <=> dGDP + UMP (R01880). Catalysed by uridine kinase: Thebr_0737.
UMP <=> Uridine. dTTP + Uridine <=> dTDP + UMP (R02097). Catalysed by uridine kinase: Thebr_0737.
UMP <=> Uridine. dCTP + Uridine <=> dCDP + UMP (R02327). Catalysed by uridine kinase: Thebr_0737.
UMP <=> Uridine. dUTP + Uridine <=> dUDP + UMP (R02332). Catalysed by uridine kinase: Thebr_0737.
Thiamin diphosphate <=> Thiamin monophosphate. Thiamin diphosphate + H2O <=> Thiamin monophosphate + Orthophosphate (R00615, EC 3.6.1.-). Catalysed by ribosome biogenesis GTPase / thiamine phosphate phosphatase: Thebr_1341.
Thiamin diphosphate <=> Thiamin triphosphate. Thiamin diphosphate + ADP <=> Thiamin triphosphate + AMP (R11319, EC 2.7.4.3). Catalysed by adenylate kinase: Thebr_0404.
meso-2,6-Diaminoheptanedioate <=> UDP-N-acetylmuramoyl-L-alanyl-gamma-D-glutamyl-meso-2,6-diaminopimelate. ATP + UDP-N-acetylmuramoyl-L-alanyl-D-glutamate + meso-2,6-Diaminoheptanedioate <=> ADP + Orthophosphate + UDP-N-acetylmuramoyl-L-alanyl-gamma-D-glutamyl-meso-2,6-diaminopimelate (R02788, EC 6.3.2.13). Catalysed by UDP-N-acetylmuramoyl-L-alanyl-D-glutamate--2,6-diaminopimelate ligase: Thebr_0830.
UDP-N-acetylmuramoyl-L-alanyl-gamma-D-glutamyl-meso-2,6-diaminopimelate <=> UDP-N-acetylmuramoyl-L-alanyl-D-glutamyl-6-carboxy-L-lysyl-D-alanyl-D-alanine. ATP + UDP-N-acetylmuramoyl-L-alanyl-gamma-D-glutamyl-meso-2,6-diaminopimelate + D-Alanyl-D-alanine <=> ADP + Orthophosphate + UDP-N-acetylmuramoyl-L-alanyl-D-glutamyl-6-carboxy-L-lysyl-D-alanyl-D-alanine (R04617, EC 6.3.2.10). Catalysed by UDP-N-acetylmuramoyl-tripeptide--D-alanyl-D-alanine ligase: Thebr_0831.
UDP-N-acetylmuramoyl-L-alanyl-D-glutamyl-6-carboxy-L-lysyl-D-alanyl-D-alanine <=> Undecaprenyl-diphospho-N-acetylmuramoyl-L-alanyl-D-glutamyl-meso-2,6-diaminopimeloyl-D-alanyl-D-alanine. UDP-N-acetylmuramoyl-L-alanyl-D-glutamyl-6-carboxy-L-lysyl-D-alanyl-D-alanine + di-trans,poly-cis-Undecaprenyl phosphate <=> UMP + Undecaprenyl-diphospho-N-acetylmuramoyl-L-alanyl-D-glutamyl-meso-2,6-diaminopimeloyl-D-alanyl-D-alanine (R05630, EC 2.7.8.13). Catalysed by phospho-N-acetylmuramoyl-pentapeptide-transferase: Thebr_0832.
Undecaprenyl-diphospho-N-acetylmuramoyl-L-alanyl-D-glutamyl-meso-2,6-diaminopimeloyl-D-alanyl-D-alanine <=> Undecaprenyl-diphospho-N-acetylmuramoyl-(N-acetylglucosamine)-L-alanyl-D-glutamyl-meso-2,6-diaminopimeloyl-D-alanyl-D-alanine. Undecaprenyl-diphospho-N-acetylmuramoyl-L-alanyl-D-glutamyl-meso-2,6-diaminopimeloyl-D-alanyl-D-alanine + UDP-N-acetyl-alpha-D-glucosamine <=> Undecaprenyl-diphospho-N-acetylmuramoyl-(N-acetylglucosamine)-L-alanyl-D-glutamyl-meso-2,6-diaminopimeloyl-D-alanyl-D-alanine + UDP (R05032, EC 2.4.1.227). Catalysed by UDP-N-acetylglucosamine--N-acetylmuramyl-(pentapeptide) pyrophosphoryl-undecaprenol N-acetylglucosamine transferase: Thebr_0835.
Sucrose <=> D-Glucose + D-Fructose. Sucrose + H2O <=> D-Fructose + D-Glucose (R00801, EC 3.2.1.20, 3.2.1.26). Catalysed by alpha-glucosidase: Thebr_0006; beta-fructofuranosidase: Thebr_0646.
alpha,alpha-Trehalose <=> D-Glucose. alpha,alpha-Trehalose + Orthophosphate <=> D-Glucose + beta-D-Glucose 1-phosphate (R02727, EC 2.4.1.64). Catalysed by alpha,alpha-trehalose phosphorylase: Thebr_1548.
Cellobiose <=> D-Glucose. Cellobiose + H2O <=> 2 D-Glucose (R00306, EC 3.2.1.21). Catalysed by beta-glucosidase: Thebr_1974, Thebr_2098.
Cellodextrin <=> Cellobiose. Cellodextrin + (n-2) H2O <=> (n-2) D-Glucose + Cellobiose (R02887, EC 3.2.1.21). Catalysed by beta-glucosidase: Thebr_1974, Thebr_2098.
beta-D-Glucoside <=> D-Glucose. beta-D-Glucoside + H2O <=> D-Glucose + ROH (R03527, EC 3.2.1.21). Catalysed by beta-glucosidase: Thebr_1974, Thebr_2098.
(Indol-3-yl)acetamide <=> Indole-3-acetate. (Indol-3-yl)acetamide + H2O <=> Indole-3-acetate + Ammonia (R03096, EC 3.5.1.4). Catalysed by amidase: Thebr_0636.
Formylanthranilate <=> Anthranilate. Formylanthranilate + H2O <=> Formate + Anthranilate (R00988, EC 3.5.1.9). Catalysed by arylformamidase: Thebr_1003.
Nicotinate D-ribonucleotide <=> Nicotinate. Nicotinate D-ribonucleotide + Diphosphate + ADP + Orthophosphate <=> Nicotinate + 5-Phospho-alpha-D-ribose 1-diphosphate + ATP + H2O + H+ (R01724, EC 6.3.4.21). Catalysed by nicotinate phosphoribosyltransferase: Thebr_1506.
Nicotinate D-ribonucleotide <=> Nicotinate D-ribonucleoside. Nicotinate D-ribonucleotide + H2O <=> Nicotinate D-ribonucleoside + Orthophosphate (R03346, EC 3.1.3.5). Catalysed by 5'/3'-nucleotidase: Thebr_1176; 2',3'-cyclic-nucleotide 2'-phosphodiesterase / 3'-nucleotidase / 5'-nucleotidase: Thebr_1985.
Nicotinate D-ribonucleoside <=> Nicotinate. Nicotinate D-ribonucleoside + Orthophosphate <=> Nicotinate + alpha-D-Ribose 1-phosphate + H+ (R02295, EC 2.4.2.1). Catalysed by purine-nucleoside phosphorylase: Thebr_0764.
NAD+ <=> NADP+. ATP + NAD+ <=> ADP + NADP+ (R00104, EC 2.7.1.23). Catalysed by NAD+ kinase: Thebr_1132.
NAD+ <=> Nicotinamide. NAD+ + Histone N6-acetyl-L-lysine + H2O <=> Nicotinamide + Histone-L-lysine + O-Acetyl-ADP-ribose + H+ (R10633, EC 2.3.1.286). Catalysed by NAD-dependent protein deacetylase/lipoamidase: Thebr_0779.
NAD+ <=> Nicotinamide. NAD+ + Protein N6-acetyl-L-lysine + H2O <=> Nicotinamide + Protein lysine + O-Acetyl-ADP-ribose + H+ (R10634, EC 2.3.1.286). Catalysed by NAD-dependent protein deacetylase/lipoamidase: Thebr_0779.
dGDP <=> dGTP. dGTP + Pyruvate <=> dGDP + Phosphoenolpyruvate (R01858, EC 2.7.1.40). Catalysed by pyruvate kinase: Thebr_0702.
dGDP <=> dGMP. ATP + dGMP <=> ADP + dGDP (R02090, EC 2.7.4.8). Catalysed by guanylate kinase: Thebr_1353.
dCDP <=> dCMP. ATP + dCMP <=> ADP + dCDP (R01665, EC 2.7.4.25). Catalysed by CMP/dCMP kinase: Thebr_1196.
4-Methyl-2-oxopentanoate <=> L-Leucine. L-Leucine + H2O + NAD+ <=> 4-Methyl-2-oxopentanoate + Ammonia + NADH + H+ (R01088, EC 1.4.1.9). Catalysed by leucine dehydrogenase: Thebr_0473.
L-Alanine <=> Pyruvate. L-Alanine + NAD+ + H2O <=> Pyruvate + Ammonia + NADH + H+ (R00396, EC 1.4.1.1). Catalysed by alanine dehydrogenase: Thebr_2145.
L-Alanine <=> D-Alanine (R00401, EC 5.1.1.1). Catalysed by alanine racemase: Thebr_0499.
Formylmethanofuran <=> Formate. Formylmethanofuran + H2O <=> Formate + Methanofuran (R08060, EC 1.2.7.12). Catalysed by formylmethanofuran dehydrogenase subunit E: Thebr_0667.
L-Citrulline <=> L-Arginine. L-Arginine + H2O <=> L-Citrulline + Ammonia (R00552, EC 3.5.3.6). Catalysed by arginine deiminase: Thebr_1794, Thebr_2192.
4-Guanidinobutanamide <=> 4-Guanidinobutanoate. 4-Guanidinobutanamide + H2O <=> 4-Guanidinobutanoate + Ammonia (R03180, EC 3.5.1.4). Catalysed by amidase: Thebr_0636.
Indole <=> L-Tryptophan. L-Serine + Indole <=> L-Tryptophan + H2O (R00674, EC 4.2.1.20). Catalysed by tryptophan synthase alpha chain: Thebr_0919; tryptophan synthase beta chain: Thebr_0918.
D-Gluconic acid <=> 6-Phospho-D-gluconate. ATP + D-Gluconic acid <=> ADP + 6-Phospho-D-gluconate (R01737, EC 2.7.1.12). Catalysed by gluconokinase: Thebr_0618.
O-Phospho-L-serine <=> L-Cysteine. O-Phospho-L-serine + Hydrogen sulfide <=> L-Cysteine + Orthophosphate (R07274, EC 2.5.1.47). Catalysed by cysteine synthase: Thebr_0287, Thebr_1034.
Thymine <=> Thymidine. Thymidine + Orthophosphate <=> Thymine + 2-Deoxy-D-ribose 1-phosphate (R01570, EC 2.4.2.2). Catalysed by pyrimidine-nucleoside phosphorylase: Thebr_1873.

The pathway described above: Metabolic pathways - Thermoanaerobacter brockii
KEGG pathway tbo01100
